One subsystem of AGORA2 Cutibacterium acnes HL083PA1, a genome-scale metabolic model of Cutibacterium acnes HL083PA1, version 2.01: 19 reactions and 23 genes.

- ATP + 5-Phospho-alpha-D-ribose 1-diphosphate => Diphosphate + 1-(5-Phosphoribosyl)-ATP in the cytosol. ATP phosphoribosyltransferase (EC 2.4.2.17), encoded by 765087.3.644_1.peg. MetaNetX MNXR68424.
- H2O + 1-(5-Phosphoribosyl)-ATP => H+ + Diphosphate + 1-(5-Phosphoribosyl)-AMP in the cytosol. phosphoribosyl-ATP pyrophosphatase (EC 3.6.1.31), encoded by 765087.3.643_4.peg. MetaNetX MNXR4426.
- H2O + 1-(5-Phosphoribosyl)-AMP => 1-(5-Phosphoribosyl)-5-[(5-phosphoribosylamino)methylideneamino]imidazole-4-carboxamide in the cytosol. phosphoribosyl-AMP cyclohydrolase (EC 3.5.4.19), encoded by 765087.3.2156_5.peg. MetaNetX MNXR4424.
- 1-(5-Phosphoribosyl)-5-[(5-phosphoribosylamino)methylideneamino]imidazole-4-carboxamide <=> 5-[(5-phospho-1-deoxyribulos-1-ylamino)methylideneamino]-1-(5-phosphoribosyl)imidazole-4-carboxamide in the cytosol. 1-(5-phosphoribosyl)-5-[(5-phosphoribosylamino)methylideneamino)imidazole-4-carboxamide isomerase (EC 5.3.1.16), encoded by 765087.3.2186_6.peg. MetaNetX MNXR4439.
- L-glutamine + 5-[(5-phospho-1-deoxyribulos-1-ylamino)methylideneamino]-1-(5-phosphoribosyl)imidazole-4-carboxamide => 5-Amino-1-(5-Phospho-D-ribosyl)imidazole-4-carboxamide + D-erythro-1-(Imidazol-4-yl)glycerol 3-phosphate + L-glutamate + H+ in the cytosol. Imidazole-glycerol-3-phosphate synthase (EC 2.4.2.-), encoded by 765087.3.2185_7.peg. MetaNetX MNXR31741.
- D-erythro-1-(Imidazol-4-yl)glycerol 3-phosphate => H2O + 3-(Imidazol-4-yl)-2-oxopropyl phosphate in the cytosol. imidazoleglycerol-phosphate dehydratase (EC 4.2.1.19), encoded by 765087.3.2184_8.peg. MetaNetX MNXR3090.
- 2-Oxoglutarate + L-Histidinol phosphate <=> L-glutamate + 3-(Imidazol-4-yl)-2-oxopropyl phosphate in the cytosol. Histidinol-phosphate aminotransferase (EC 2.6.1.9), encoded by 765087.3.2183_9.peg. MetaNetX MNXR31722.
- H2O + L-Histidinol phosphate => L-Histidinol + phosphate in the cytosol. histidinol-phosphatase (EC 3.1.3.15), encoded by 765087.3.2304_12.peg. MetaNetX MNXR2969.
- H2O + L-Histidinol + 2 NAD+ => 3 H+ + L-histidine + 2 NADH in the cytosol. histidinol dehydrogenase (EC 1.1.1.23), encoded by 765087.3.2182_15.peg. MetaNetX MNXR2968.
- L-histidine => Ammonium + Urocanate in the cytosol. Histidase (EC 4.3.1.3), encoded by HMPREF9585_RS04855 or WP_002518175.1. MetaNetX MNXR83116.
- H2O + Urocanate => 4-Imidazolone-5-propanoate in the cytosol. Urocanase (EC 4.2.1.49), encoded by HMPREF9585_RS04875 or WP_002519713.1. KEGG R02914; MetaNetX MNXR105150.
- 4-Imidazolone-5-propanoate + H2O => N-Formimidoyl-L-glutamate + H+ in the cytosol. Imidazolonepropionase (EC 3.5.2.7), encoded by HMPREF9585_RS04860 or WP_002516336.1. Rhea 23663; KEGG R02288; MetaNetX MNXR100896.
- N-Formimidoyl-L-glutamate + H2O + H+ => Formamide + L-glutamate in the cytosol. formimidoylglutamase (EC 3.5.3.8), encoded by HMPREF9585_RS03350. MetaNetX MNXR33152.
- N-Formimidoyl-L-glutamate + H2O + H+ <=> N-Formyl-L-glutamate + Ammonium in the cytosol. N-Formimino-L-glutamate iminohydrolase (EC 3.5.3.8), encoded by HMPREF9585_RS04865. MetaNetX MNXR93753.
- H2O + N-Formyl-L-glutamate => Formate + L-glutamate in the cytosol. Nforglu[c] amidohydrolase irreversible, encoded by HMPREF9585_RS04870.
- H2O + N-Formyl-L-aspartate <=> L-aspartate + Formate in the cytosol. N-Formyl-L-aspartate amidohydrolase, encoded by HMPREF9585_RS01910 or WP_002515543.1.
- L-Histidinol + NAD+ <=> H+ + L-Histidinal + NADH in the cytosol. L-histidinol:NAD+ oxidoreductase, encoded by (WP_002520526.1 or HMPREF9585_RS01125) or (HMPREF9585_RS01125 or WP_002520526.1). MetaNetX MNXR58251.
- H2O + L-Histidinal + NAD+ => 2 H+ + L-histidine + NADH in the cytosol. L-histidinal:NAD+ oxidoreductase, encoded by (HMPREF9585_RS01125 or WP_002520526.1) or (HMPREF9585_RS01125 or WP_002520526.1). MetaNetX MNXR59227.
- H2O + imidazole-4-acetaldehyde + NAD+ => 2 H+ + imidazol-4-ylacetate + NADH in the cytosol. Imidazole Acetaldeyde Dehydrogenase (EC 1.2.1.3), encoded by WP_002516030.1. Rhea 31062; KEGG R04065; MetaNetX MNXR95745.

Genes: 765087.3.644_1.peg, HMPREF9585_RS03350, HMPREF9585_RS04855, WP_002518175.1, 765087.3.2182_15.peg, WP_002520526.1, HMPREF9585_RS01125, 765087.3.2304_12.peg, 765087.3.2183_9.peg, 765087.3.2185_7.peg, 765087.3.2184_8.peg, WP_002516030.1, HMPREF9585_RS04860, WP_002516336.1, HMPREF9585_RS01910, WP_002515543.1, HMPREF9585_RS04865, HMPREF9585_RS04870, 765087.3.2156_5.peg, 765087.3.643_4.peg, 765087.3.2186_6.peg, HMPREF9585_RS04875, WP_002519713.1

Subsystem: Histidine metabolism